Organism: Escherichia coli
Category: Metabolite Pathway / Metabolic

Description:
Phospholipids are membrane components in E. coli. The major phospholipids of E. coli are phosphatidylethanolamine, phosphatidylglycerol, and cardiolipin. All phospholipids contain sn-glycerol-3-phosphate esterified with fatty acids at the sn-1 and sn-2 positions. The reaction starts from a glycerone phosphate (dihydroxyacetone phosphate) produced in glycolysis. The glycerone phosphate is transformed into an sn-glycerol 3-phosphate (glycerol 3 phosphate) by NADPH-driven glycerol-3-phosphate dehydrogenase. sn-Glycerol 3-phosphate is transformed to a 1-acyl-sn-glycerol 3-phosphate (lysophosphatidic acid). This can be achieved by an sn-glycerol-3-phosphate acyltransferase that interacts either with a long-chain acyl-CoA or with an acyl-[acp]. The 1-acyl-sn-glycerol 3-phosphate is transformed into a 1,2-diacyl-sn-glycerol 3-phosphate (phosphatidic acid) through a 1-acylglycerol-3-phosphate O-acyltransferase. This compound is then converted into a CPD-diacylglycerol through a CTP phosphatidate cytididyltransferase. CPD-diacylglycerol can be transformed either into an L-1-phosphatidylserine or an L-1-phosphatidylglycerol-phosphate through a phosphatidylserine synthase or a phosphatidylglycerophosphate synthase, respectively. The L-1-phosphatidylserine transforms into L-1-phosphatidylethanolamine through a phosphatidylserine decarboxylase. On the other hand, L-1-phosphatidylglycerol-phosphate gets transformed into an L-1-phosphatidyl-glycerol through a phosphatidylglycerophosphatase. These 2 products combine to produce a cardiolipin and an ethanolamine. The L-1 phosphatidyl-glycerol can also interact with cardiolipin synthase resulting in a glycerol and a cardiolipin.

Reactions:
1. Dihydroxyacetone phosphate + Hydrogen Ion + NADPH => NADP + Glycerol 3-phosphate; enzyme: glycerol-3-phosphate dehydrogenase (aerobic) (gpsA); EC 1.1.1.94
2. Acyl carrier protein (acpP) + Glycerol 3-phosphate => Acyl carrier protein (acpP) + LPA(18:1(9Z)/0:0); enzyme: Glycerol-3-phosphate acyltransferase (plsB)
3. LPA(18:1(9Z)/0:0) + Stearoyl-CoA => Coenzyme A + DG(19:1(9Z)/18:1(9Z)/0:0); enzyme: 1-acyl-sn-glycerol-3-phosphate acyltransferase (plsC)
4. Cytidine triphosphate + Hydrogen Ion + DG(19:1(9Z)/18:1(9Z)/0:0) => CDP-DG(19:1(9Z)/18:1(9Z)) + Pyrophosphate; enzyme: Phosphatidate cytidylyltransferase (cdsA)
5. CDP-DG(19:1(9Z)/18:1(9Z)) + Glycerol 3-phosphate => Cytidine monophosphate + Hydrogen Ion + PGP(18:1(9Z)/18:1(9Z)); enzyme: CDP-diacylglycerol--glycerol-3-phosphate 3-phosphatidyltransferase (pgsA)
6. CDP-DG(19:1(9Z)/18:1(9Z)) + L-Serine => Cytidine monophosphate + Hydrogen Ion + PS(19:iso/18:1(9Z)); enzyme: CDP-diacylglycerol--serine O-phosphatidyltransferase (pssA)
7. Acyl carrier protein (acpP) + LPA(18:1(9Z)/0:0) => Acyl carrier protein (acpP) + DG(19:1(9Z)/18:1(9Z)/0:0); enzyme: 1-acyl-sn-glycerol-3-phosphate acyltransferase (plsC)
8. Octadecenoyl-CoA (N-C18:1CoA) + Glycerol 3-phosphate => Coenzyme A + LPA(18:1(9Z)/0:0); enzyme: Glycerol-3-phosphate acyltransferase (plsB)
9. Water + 2 PGP(17:0cycw7c/16:1(9Z)) => 2 PG(17:0cycw7c/16:1(9Z)) + Phosphate; enzyme: phosphatidylglycerophosphatase (pgpB, pgpA)
10. Water + PGP(16:0/16:0) => PG(16:0/16:0) + Phosphate; enzyme: phosphatidylglycerophosphatase (pgpB, pgpA)
11. Hydrogen Ion + PS(16:1(9Z)/17:0) => PE(16:1(9Z)/17:0) + Carbon dioxide; enzyme: Phosphatidylserine decarboxylase proenzyme (psd)
12. PG(16:0/16:0) + PE(16:1(9Z)/17:0) => Ethanolamine + CL(16:0/16:0/17:0cycw7c/16:1(9Z)); enzyme: cardiolipin synthase c (clsC)

Linked pathways:
glycolysis and pyruvate dehydrogenase (SMP00807)

Proteins:
1-acyl-sn-glycerol-3-phosphate acyltransferase (plsC, P26647); Glycerol-3-phosphate dehydrogenase [NAD(P)+] (gpsA, P0A6S7); Phosphatidylglycerophosphatase A (pgpA, P18200); CDP-diacylglycerol--serine O-phosphatidyltransferase (pssA, P23830); Acyl carrier protein (acpP, P0A6A8); Glycerol-3-phosphate acyltransferase (plsB, P0A7A7); CDP-diacylglycerol--glycerol-3-phosphate 3-phosphatidyltransferase (pgsA, P0ABF8); cardiolipin synthase c (clsC, P75919); Phosphatidate cytidylyltransferase (cdsA, P0ABG1); Phosphatidylserine decarboxylase proenzyme (psd, P0A8K1); Phosphatidylglycerophosphatase B (pgpB, P0A924)

Metabolites:
CDP-DG(19:1(9Z)/18:1(9Z)); CL(16:0/16:0/17:0cycw7c/16:1(9Z)); Carbon dioxide; Coenzyme A; Cytidine monophosphate; Cytidine triphosphate; DG(19:1(9Z)/18:1(9Z)/0:0); Dihydroxyacetone phosphate; Ethanolamine; Glycerol 3-phosphate; Hydrogen Ion; L-Serine; LPA(18:1(9Z)/0:0); NADP; NADPH; Octadecenoyl-CoA (N-C18:1CoA); PE(16:1(9Z)/17:0); PG(16:0/16:0); PG(17:0cycw7c/16:1(9Z)); PGP(16:0/16:0); PGP(17:0cycw7c/16:1(9Z)); PGP(18:1(9Z)/18:1(9Z)); PS(16:1(9Z)/17:0); PS(19:iso/18:1(9Z)); Phosphate; Pyrophosphate; Stearoyl-CoA; Water

References:
PMID 26443744, PMID 8041620, PMID 9278503, PMID 16738553, PMID 10074094, PMID 6251087, PMID 6997313, PMID 1557036, PMID 2995358, PMID 2002065, PMID 9205837, PMID 3042771, PMID 7610040, PMID 3003065, PMID 8195097, PMID 9097040, PMID 2846511, PMID 8940025

Pathway: Phospholipid Biosynthesis CL(16:0/16:0/17:0cycw7/16:1(9Z)) (SMP0001289, PW001273)